A KEGG organism pathway
Organism: Enterococcus sp. CR-Ec1 (Prokaryotes > Bacteria > Bacilli > Enterococcus)
Derived from the reference map by orthology, which does not show that the pathway is active here.
Only part of this genome's gene assignments is listed here.

Reactions:
D-Glucose 1-phosphate <=> UDP-glucose. UTP + D-Glucose 1-phosphate <=> Diphosphate + UDP-glucose (R00289, EC 2.7.7.9). Catalysed by UTP--glucose-1-phosphate uridylyltransferase: galU (CXM95_10740).

This pathway is O-Antigen nucleotide sugar biosynthesis - Enterococcus sp. CR-Ec1.
KEGG pathway eni00541
Class: Metabolism > Glycan biosynthesis and metabolism
